One subsystem of 1095770.3 (emmamglass/ProbioticsAndWomensHealth), a genome-scale metabolic model of Peptoniphilus timonensis JC401: 7 reactions and 6 genes.
The model file names no subsystems; reactions are grouped by the subsystem or pathway that their identifiers have in BiGG, VMH, KEGG or MetaCyc, so a group may be only a fragment of its pathway.
Gene identifiers with a prefix, such as dhy:DESAM_22464, appear to be sequence matches in KEGG and can belong to other species.

- NADP + Formate -> NADPH + CO2 in the cytosol. Formate dehydrogenase (NADP+) (EC 1.17.1.10, 1.2.1.43), encoded by dhy:DESAM_22464.
- Glycerone-phosphate + Glyceraldehyde3-phosphate <-> D-fructose-1,6-bisphosphate in the cytosol. Fructose-Bisphosphate Aldolase, Putative (EC 4.1.2.13), encoded by phar:NCTC13077_01373.
- H2O + D-fructose-1,6-bisphosphate <-> Phosphate + D-fructose-6-phosphate in the cytosol. Fructose-1,6-Bisphosphatase, Putative / D-Fructose-1,6-Bisphosphate 1-Phosphohydrolase, Putative / Fbpase, Putative (EC 3.1.3.11), encoded by phar:NCTC13077_00831.
- ATP + D-fructose-6-phosphate <-> ADP + H+ + D-fructose-1,6-bisphosphate in the cytosol. Phosphofructokinase (EC 2.7.1.11), encoded by phar:NCTC13077_01210.
- 7,8-didemethyl-8-hydroxy-5-deazariboflavin + lactyl-(2)-diphospho-(5')-guanosine -> 10-[(2S,3S,4R)-5-{[(1S)-1-carboxylatoethyl phosphonato]oxy}-2,3,4-trihydroxypentyl]-8-hydroxy- 2,4-dioxo-2H,3H,4H,10H-pyrimido[4,5-b]quinolin-3-ide + H+ + GMP in the cytosol. (2S)-Lactyl-2-Diphospho-5'-Guanosine:7,8-Didemethyl-8-Hydroxy-5-Deazariboflavin Lactylphosphotransferase (EC 2.7.8.28), encoded by mvu:Metvu_0809.
- 10-[(2S,3S,4R)-5-{[(1S)-1-carboxylatoethyl phosphonato]oxy}-2,3,4-trihydroxypentyl]-8-hydroxy- 2,4-dioxo-2H,3H,4H,10H-pyrimido[4,5-b]quinolin-3-ide + L-Glutamate + GTP -> Coenzyme F420-1 + Phosphate + GDP + H+ in the cytosol. L-glutamate:coenzyme F420-0 ligase (GDP-forming) (EC 6.3.2.31), encoded by mhaz:BHR79_04100.
- Coenzyme F420-1 + L-Glutamate + GTP -> Coenzyme F420 + Phosphate + GDP + H+ in the cytosol. L-glutamate:coenzyme F420-1 ligase (GDP-forming) (EC 6.3.2.34), encoded by mhaz:BHR79_04100.

Genes: phar:NCTC13077_00831, phar:NCTC13077_01210, mhaz:BHR79_04100, dhy:DESAM_22464, phar:NCTC13077_01373, mvu:Metvu_0809

Subsystem: Methane metabolism